One subsystem of Tepidimicrobiaceae_MAG_07_testmultiplegenomes (TheMEMOLab/SalmonMicrobialGenomeAtlas_SMGA), a genome-scale metabolic model of an organism or community that the file does not name: 8 reactions and 4 genes.

1. acyl-carrier protein synthase, EC 2.7.8.7
   apoprotein + Coenzyme A => acyl carrier protein + proton + adenosine 3,5-bismonophosphate(4-)  (cytosol)

2. Pantothenate Kinase, EC 2.7.1.33
   ATP + (R)-Pantothenate => D-4-Phosphopantothenate + ADP + proton  (cytosol)
   Genes: Tepidimicrobiaceae_MAG_07__testmultiplegenomes.RAST.CDS.3450

3. Phosphopantothenate-Cysteine Ligase, EC 6.3.2, 6.3.2.5
   D-4-Phosphopantothenate + ATP + L-cysteine => N-((R)-4-Phosphopantothenoyl)-L-cysteine + AMP + proton + Diphosphate  (cytosol)
   Genes: Tepidimicrobiaceae_MAG_07__testmultiplegenomes.RAST.CDS.2853

4. Phosphopantothenoylcysteine Decarboxylase, EC 4.1.1.36
   N-((R)-4-Phosphopantothenoyl)-L-cysteine + proton => Carbon dioxide + Pantetheine 4-phosphate  (cytosol)
   Genes: Tepidimicrobiaceae_MAG_07__testmultiplegenomes.RAST.CDS.2853

5. Phosphopantetheine Adenylyltransferase (Ec 2.7.7.3)
   ATP + proton + Pantetheine 4-phosphate => Dephospho-CoA + Diphosphate  (cytosol)
   Genes: Tepidimicrobiaceae_MAG_07__testmultiplegenomes.RAST.CDS.1907

6. Dephospho Coenzyme A Kinase, EC 2.7.1.24
   ATP + Dephospho-CoA => ADP + Coenzyme A + proton  (cytosol)
   Genes: Tepidimicrobiaceae_MAG_07__testmultiplegenomes.RAST.CDS.3955

7. ATP:Pantothenate 4-Phosphotransferase
   ATP + pantetheine <=> ADP + proton + Pantetheine 4-phosphate  (cytosol)
   Genes: Tepidimicrobiaceae_MAG_07__testmultiplegenomes.RAST.CDS.3450

8. (R)-4-Phosphopantothenate:L-Cysteine Ligase Ec:6.3.2.5
   D-4-Phosphopantothenate + CTP + L-cysteine => N-((R)-4-Phosphopantothenoyl)-L-cysteine + CMP + proton + Diphosphate  (cytosol)
   Genes: Tepidimicrobiaceae_MAG_07__testmultiplegenomes.RAST.CDS.2853

Subsystem: CoA synthesis